One subsystem of NT5007 (franciscozorrilla/melanie_screen_GEMs), a genome-scale metabolic model of an organism or community that the file does not name: 8 reactions and 5 genes.
The model file names no subsystems; reactions are grouped by the subsystem or pathway that their identifiers have in BiGG, VMH, KEGG or MetaCyc, so a group may be only a fragment of its pathway.

1. Murein D,D-carboxypeptidase (murein5p3p) (periplasm), EC 3.4.16.4
   H2O + Two linked disacharide pentapeptide and tripeptide murein units (uncrosslinked, middle of chain) -> D-Alanine + Two linked disacharide tetrapeptide and tripeptide murein units (uncrosslinked, middle of chain)  (periplasm)
   Genes: NZ_WBOA01000001_1_1084 or NZ_WBOA01000003_1_110

2. Murein polymerizing transglycosylase
   2 Undecaprenyl-diphospho-N-acetylmuramoyl-(N-acetylglucosamine)-L-ala-D-glu-meso-2,6-diaminopimeloyl-D-ala-D-ala [cytosol] -> 2 H+ [cytosol] + 2 Undecaprenyl diphosphate [cytosol] + Two linked disacharide pentapeptide murein units (uncrosslinked, middle of chain) [periplasm]
   Genes: NZ_WBOA01000001_1_107 or NZ_WBOA01000001_1_346

3. Murein crosslinking transpeptidase 1A:(A2pm->D-ala) (periplasm)
   Two linked disacharide pentapeptide murein units (uncrosslinked, middle of chain) -> D-Alanine + Two disacharide linked murein units, pentapeptide crosslinked tetrapeptide (A2pm->D-ala) (middle of chain)  (periplasm)
   Genes: NZ_WBOA01000001_1_168

4. Murein D,D-carboxypeptidase (murein5px4p) (periplasm), EC 3.4.16.4
   H2O + Two disacharide linked murein units, pentapeptide crosslinked tetrapeptide (A2pm->D-ala) (middle of chain) -> D-Alanine + Two disacharide linked murein units, tetrapeptide corsslinked tetrapeptide (A2pm->D-ala) (middle of chain)  (periplasm)
   Genes: NZ_WBOA01000001_1_1084 or NZ_WBOA01000003_1_110

5. Murein crosslinking transpeptidase 1B:(A2pm->A2pm) (periplasm)
   Two linked disacharide pentapeptide murein units (uncrosslinked, middle of chain) -> D-Alanyl-D-alanine + Two disacharide linked murein units, pentapeptide corsslinked tripeptide (A2pm->A2pm) (middle of chain)  (periplasm)
   Genes: NZ_WBOA01000001_1_168

6. Murein D,D-carboxypeptidase (murein5p5p) (periplasm), EC 3.4.16.4
   H2O + Two linked disacharide pentapeptide murein units (uncrosslinked, middle of chain) -> D-Alanine + Two linked disacharide pentapeptide and tetrapeptide murein units (uncrosslinked, middle of chain)  (periplasm)
   Genes: NZ_WBOA01000001_1_1084 or NZ_WBOA01000003_1_110

7. Murein D,D-carboxypeptidase (murein5p4p) (periplasm), EC 3.4.16.4
   H2O + Two linked disacharide pentapeptide and tetrapeptide murein units (uncrosslinked, middle of chain) -> D-Alanine + Two linked disacharide tetrapeptide murein units (uncrosslinked, middle of chain)  (periplasm)
   Genes: NZ_WBOA01000001_1_1084 or NZ_WBOA01000003_1_110

8. Murein L,D-carboxypeptidase (murein4p4p) (periplasm), EC 3.4.17.13
   H2O + Two linked disacharide tetrapeptide murein units (uncrosslinked, middle of chain) -> D-Alanine + Two linked disacharide tetrapeptide and tripeptide murein units (uncrosslinked, middle of chain)  (periplasm)

Genes: NZ_WBOA01000001_1_168, NZ_WBOA01000001_1_1084, NZ_WBOA01000003_1_110, NZ_WBOA01000001_1_107, NZ_WBOA01000001_1_346

Subsystem: Murein Biosynthesis